# Cardiolipin Biosynthesis CL(8:0/18:0/23:0/23:0) (SMP0319849)

Organism: Mus musculus
Category: Metabolite Pathway / Metabolic

## Summary
Cardiolipin (CL) is an important component of the inner mitochondrial membrane where it constitutes about 20% of the total lipid composition. It is essential for the optimal function of numerous enzymes that are involved in mitochondrial energy metabolism (Wikipedia). Cardiolipin biosynthesis occurs mainly in the mitochondria, but there also exists an alternative synthesis route for CDP-diacylglycerol that takes place in the endoplasmic reticulum. This second route may supplement this pathway. All membrane-localized enzymes are coloured dark green in the image. First, dihydroxyacetone phosphate (or glycerone phosphate) from glycolysis is used by the cytosolic enzyme glycerol-3-phosphate dehydrogenase [NAD(+)] to synthesize sn-glycerol 3-phosphate. Second, the mitochondrial outer membrane enzyme glycerol-3-phosphate acyltransferase esterifies an acyl-group to the sn-1 position of sn-glycerol 3-phosphate to form 1-acyl-sn-glycerol 3-phosphate (lysophosphatidic acid or LPA). Third, the enzyme 1-acyl-sn-glycerol-3-phosphate acyltransferase converts LPA into phosphatidic acid (PA or 1,2-diacyl-sn-glycerol 3-phosphate) by esterifying an acyl-group to the sn-2 position of the glycerol backbone. PA is then transferred to the inner mitochondrial membrane to continue cardiolipin synthesis. Fourth, magnesium-dependent phosphatidate cytidylyltransferase catalyzes the conversion of PA into CDP-diacylglycerol. Fifth, CDP-diacylglycerol--glycerol-3-phosphate 3-phosphatidyltransferase synthesizes phosphatidylglycerophosphate (PGP). Sixth, phosphatidylglycerophosphatase and protein-tyrosine phosphatase dephosphorylates PGP to form phosphatidylglycerol (PG). Last, cardiolipin synthase catalyzes the synthesis of cardiolipin by transferring a phosphatidyl group from a second CDP-diacylglycerol to PG. It requires a divalent metal cation cofactor.

## References
PMID 3027100, PMID 3755721, PMID 3015943, PMID 1721057, PMID 16682971, PMID 16141072